One subsystem of Mada85 (Talon-Jost/SynCom), a genome-scale metabolic model of an organism or community that the file does not name: 14 reactions and 13 genes.

1. ATP phosphohydrolase (protein-secreting), EC 7.1.2.2, 3.6.3.14
   H2O + ATP → Phosphate + H+ + ADP  (cytosol)
   Genes: (gnl_DSMZ_unitig_0_quiver_consensus_850655_852289 and gnl_DSMZ_unitig_0_quiver_consensus_853310_854761) or gnl_DSMZ_unitig_0_quiver_consensus_1332275_1333696 or gnl_DSMZ_unitig_0_quiver_consensus_2886729_2887808 or gnl_DSMZ_unitig_0_quiver_consensus_289687_288911 or gnl_DSMZ_unitig_0_quiver_consensus_600569_601720 or gnl_DSMZ_unitig_0_quiver_consensus_866182_868032

2. ATP phosphohydrolase (disaccharide-importing), EC 7.5.2.1, 3.6.3.19
   H2O [cytosol] + ATP [cytosol] + Amylotriose [extracellular space] → Phosphate [cytosol] + H+ [cytosol] + ADP [cytosol] + Amylotriose [cytosol]
   Genes: gnl_DSMZ_unitig_0_quiver_consensus_1031959_1032936 or gnl_DSMZ_unitig_0_quiver_consensus_2886735_2887808 or gnl_DSMZ_unitig_0_quiver_consensus_600569_601720

3. alpha-amylase, EC 3.2.1.1
   Starch ⇌ Dextrin  (cytosol)
   Genes: gnl_DSMZ_unitig_0_quiver_consensus_1556970_1558478 or gnl_DSMZ_unitig_0_quiver_consensus_2179664_2181157

4. alpha or beta glcosidase (acting on maltotridecaose), EC 3.2.1.1
   Maltotridecaose-e0 + 6 H2O → D-Glucose + 6 Maltose  (extracellular space)
   Genes: gnl_DSMZ_unitig_0_quiver_consensus_1556970_1558478 or gnl_DSMZ_unitig_0_quiver_consensus_2179664_2181157

5. Maltose-ABC transport, EC 3.6.3.18, 3.6.3.19, 3.A.1.1.-
   H2O [cytosol] + ATP [cytosol] + Maltose [extracellular space] → Phosphate [cytosol] + H+ [cytosol] + Maltose [cytosol] + ADP [cytosol]
   Genes: gnl_DSMZ_unitig_0_quiver_consensus_1031959_1032936 or gnl_DSMZ_unitig_0_quiver_consensus_2885869_2886711 or gnl_DSMZ_unitig_0_quiver_consensus_2886735_2887811 or gnl_DSMZ_unitig_0_quiver_consensus_600569_601720

6. alpha or beta glcosidase (acting on maltooctaose), EC 3.2.1.1
   3 H2O + Maltooctaose-e0 → 4 Maltose  (extracellular space)
   Genes: gnl_DSMZ_unitig_0_quiver_consensus_1556970_1558478 or gnl_DSMZ_unitig_0_quiver_consensus_2179664_2181157

7. alpha or beta glcosidase (acting on maltohexose), EC 3.2.1.1
   2 H2O + Maltohexaose-e0 → 3 Maltose  (extracellular space)
   Genes: gnl_DSMZ_unitig_0_quiver_consensus_1556970_1558478 or gnl_DSMZ_unitig_0_quiver_consensus_2179664_2181157

8. alpha or beta glcosidase (acting on maltoundecaose), EC 3.2.1.1
   5 H2O + Maltoundecaose-e0 → D-Glucose + 5 Maltose  (extracellular space)
   Genes: gnl_DSMZ_unitig_0_quiver_consensus_1556970_1558478 or gnl_DSMZ_unitig_0_quiver_consensus_2179664_2181157

9. gamma-amylase (exo, acting on n=27 starch), EC 3.2.1.3
   26 H2O + starch (n=27, 3xalpha1-6, 23xalpha1-4)-e0 → 27 D-Glucose  (extracellular space)

10. gamma-amylase (exo, acting on maltotridecaose), EC 3.2.1.3
   Maltotridecaose-e0 + 12 H2O → 13 D-Glucose  (extracellular space)

11. gamma-amylase (exo, acting on Maltoundecaose), EC 3.2.1.3
   10 H2O + Maltoundecaose-e0 → 11 D-Glucose  (extracellular space)

12. gamma-amylase (exo, acting on Maltooctaose), EC 3.2.1.3
   7 H2O + Maltooctaose-e0 → 8 D-Glucose  (extracellular space)

13. gamma-amylase (exo, acting on Maltohexaose), EC 3.2.1.3
   5 H2O + Maltohexaose-e0 → 6 D-Glucose  (extracellular space)

14. gamma-amylase (exo, acting on n=19 starch), EC 3.2.1.3
   18 H2O + starch (n=19, 3xalpha1-6, 15xalpha1-4)-e0 → 19 D-Glucose  (extracellular space)

Genes: gnl_DSMZ_unitig_0_quiver_consensus_850655_852289, gnl_DSMZ_unitig_0_quiver_consensus_853310_854761, gnl_DSMZ_unitig_0_quiver_consensus_1332275_1333696, gnl_DSMZ_unitig_0_quiver_consensus_2886729_2887808, gnl_DSMZ_unitig_0_quiver_consensus_289687_288911, gnl_DSMZ_unitig_0_quiver_consensus_600569_601720, gnl_DSMZ_unitig_0_quiver_consensus_866182_868032, gnl_DSMZ_unitig_0_quiver_consensus_1031959_1032936, gnl_DSMZ_unitig_0_quiver_consensus_2885869_2886711, gnl_DSMZ_unitig_0_quiver_consensus_2886735_2887811, gnl_DSMZ_unitig_0_quiver_consensus_2886735_2887808, gnl_DSMZ_unitig_0_quiver_consensus_1556970_1558478, gnl_DSMZ_unitig_0_quiver_consensus_2179664_2181157

Subsystem: EXC-STARCH-N27